Pathway: RNA degradation - Mycobacterium avium subsp. paratuberculosis K-10
KEGG pathway mpa03018
Organism: Mycobacterium avium subsp. paratuberculosis K-10 (Prokaryotes > Bacteria > Actinomycetota > Mycobacterium)
Genes are placed on KEGG's reference pathway by orthology. The organism may not use every step.
Class: Genetic Information Processing > Folding, sorting and degradation

The correct processing, quality control and turnover of cellular RNA molecules are critical to many aspects in the expression of genetic information. In eukaryotes, two major pathways of mRNA decay exist and both pathways are initiated by poly(A) shortening of the mRNA. In the 5' to 3' pathway, this is followed by decapping which then permits the 5' to 3' exonucleolytic degradation of transcripts. In the 3' to 5' pathway, the exosome, a large multisubunit complex, plays a key role. The exosome exists in archaeal cells, too. In bacteria, endoribonuclease E, a key enzyme involved in RNA decay and processing, organizes a protein complex called degradosome. RNase E or R interacts with the phosphate-dependent exoribonuclease polynucleotide phosphorylase, DEAD-box helicases, and additional factors in the RNA-degrading complex.

Genes
* rne (MAP_2267c): Rne [K08300; EC 3.1.26.12]
* eno (MAP_0990): Eno [K01689; EC 4.2.1.11]
* MAP_3133c: hypothetical protein [K01689; EC 4.2.1.11]
* gpsI (MAP_2891c): GpsI [K00962; EC 2.7.7.8]
* deaD (MAP_2521c): DeaD [K05592; EC 5.6.2.7]
* rho (MAP_2464c): Rho [K03628]
* MAP_2863c: hypothetical protein [K12574; EC 3.1.-.-]
* dnaK (MAP_3840): DnaK [K04043]
* MAP_3119: hypothetical protein [K04043]
* groEL1 (MAP_4265): GroEL1 [K04077; EC 5.6.1.7]
* groEL2 (MAP_3936): GroEL2 [K04077; EC 5.6.1.7]
* ppk (MAP_3022): Ppk [K00937; EC 2.7.4.1]
* pvdS (MAP_3346c): PvdS [K22468; EC 2.7.4.34]
* pcnA (MAP_4332c): PcnA [K00970; EC 2.7.7.19]
